MEint1363 (celawson87/reverseEcology): Glycerolipid metabolism
Organism: an organism or community that the file does not name
3 reactions and 7 genes.
The model file names no subsystems; reactions are grouped by the subsystem or pathway that their identifiers have in BiGG, VMH, KEGG or MetaCyc, so a group may be only a fragment of its pathway.

1. Glycerol:NAD+ oxidoreductase (rxn00763_c), EC 1.1.1.-, 1.1.1.1, 1.1.1.21
   NAD + Glycerol <=> NADH + H+ + D-Glyceraldehyde  (cytosol)
   Genes: MEint1363_CDS_1735

2. D-Glyceraldehyde:NAD+ oxidoreductase (rxn01286_c), EC 1.2.1.3
   H2O + NAD + D-Glyceraldehyde => NADH + 2 H+ + Glycerate  (cytosol)
   Genes: MEint1363_CDS_1006 or MEint1363_CDS_996 or MEint1363_CDS_997 or MEint1363_CDS_1005 or MEint1363_CDS_1304

3. ATP:glycerol 3-phosphotransferase (rxn00615_c), EC 2.7.1.30
   ATP + Glycerol <=> ADP + Glycerol-3-phosphate  (cytosol)
   Genes: MEint1363_CDS_1215